One subsystem of C_beijerinckii_13821 (DriesClose/Validation-PaRMMoSaHN), a genome-scale metabolic model of an organism or community that the file does not name: 6 reactions and 1 gene.

1. Lactose galactohydrolase, EC 3.2.1.23
   H2O + LACT => D-Glucose + Galactose  (cytosol)
   Genes: EGBHEG_19850
   KEGG R01100, R06114; MetaNetX MNXR101000

2. Lactose galactohydrolase, EC 3.2.1.108
   H2O + beta-Lactose => beta-D-Glucose + beta D-Galactose  (cytosol)
   Genes: EGBHEG_19850

3. Lactose galactohydrolase, EC 3.2.1.23
   H2O + LACT => Galactose + ALPHA-D-GLUCOSE  (cytosol)
   Genes: EGBHEG_19850

4. Lactose galactohydrolase, EC 3.2.1.108
   H2O + LACT => beta D-Galactose + ALPHA-D-GLUCOSE  (cytosol)
   Genes: EGBHEG_19850

5. Lactase, EC 3.2.1.108
   H2O + LACT => beta-D-Glucose + beta D-Galactose  (cytosol)
   Genes: EGBHEG_19850

6. Lactose galactohydrolase, EC 3.2.1.108
   H2O + beta-Lactose => D-Glucose + Galactose  (cytosol)
   Genes: EGBHEG_19850

Subsystem: lactose degradation III